One subsystem of filtered-Reactions.tbl (DriesClose/Validation-PaRMMoSaHN), a genome-scale metabolic model of an organism or community that the file does not name: 17 reactions and 4 genes.

reaction | equation | compartment | EC | gene rule | PMID
Ethanol:NAD+ oxidoreductase | NAD + Ethanol <=> H+ + NADH + Acetaldehyde | cytosol | 1.1.1.1 | HFBJIN_01535 | -
Glycerol:NAD+ oxidoreductase | NAD + Glycerol <=> H+ + NADH + D-Glyceraldehyde | cytosol | 1.1.1.1 | HFBJIN_01535 or HFBJIN_19080 | -
Retinol:NAD+ oxidoreductase | NAD + Retinol <=> H+ + NADH + Retinal | cytosol | 1.1.1.1 | HFBJIN_01535 | -
Propane-1,3-diol:NAD+ 1-oxidoreductase | H+ + NADH + Propanal <=> NAD + Optal | cytosol | 1.1.1.1 | HFBJIN_01535 or HFBJIN_10030 or HFBJIN_23140 | -
Phenylethylalcohol:NAD+ oxidoreductase | NAD + 2-phenylethanol <=> H+ + NADH + alpha-Tolualdehyde | cytosol | 1.1.1.1 | HFBJIN_01535 | -
4-Hydroxyphenylethanol:NAD+ oxidoreductase | NAD + Tyrosol <=> H+ + NADH + 4-Hydroxyphenylacetaldehyde | cytosol | 1.1.1.1 | HFBJIN_01535 | -
rxn03282 | NAD + 5beta-Cholestane-3alpha,7alpha,26-triol <=> H+ + NADH + 3alpha,7alpha-Dihydroxy-5beta-cholestan-26-al | cytosol | 1.1.1.1 | HFBJIN_01535 | -
3,4-Dihydroxyphenylethyleneglycol:NAD+ oxidoreductase | NAD + 3,4-Dihydroxyphenylethyleneglycol <=> H+ + NADH + 3,4-Dihydroxymandelaldehyde | cytosol | 1.1.1.1 | HFBJIN_01535 | -
3-Methylbutanol:NAD(P) oxidoreductase | NAD + Isoamyl alcohol <=> H+ + NADH + 3-Methylbutanal | cytosol | 1.1.1.1 | HFBJIN_01535 | -
1-hydroxymethylnaphthalene:NAD+ oxidoreductase | NAD + 1-Naphthalenemethanol <=> H+ + NADH + 1-Naphthaldehyde | cytosol | 1.1.1.1 | HFBJIN_01535 | -
(2-naphthyl)methanol:NAD+ oxidoreductase | NAD + (2-Naphthyl)methanol <=> H+ + NADH + 2-Naphthaldehyde | cytosol | 1.1.1.1 | HFBJIN_01535 | -
Trichloroethanol:NAD+ oxidoreductase | H+ + NADH + Chloral hydrate => H2O + NAD + Trichloroethanol | cytosol | 1.1.1.1 | HFBJIN_01535 | -
alcophosphamide:NAD+ oxidoreductase | H+ + NADH + Aldophosphamide <=> NAD + Alcophosphamide | cytosol | 1.1.1.1 | HFBJIN_01535 | -
2-phenyl-1,3-propanediol monocarbamate:NAD+ oxidoreductase | NAD + 2-Phenyl-1,3-propanediol monocarbamate <=> H+ + NADH + 3-Carbamoyl-2-phenylpropionaldehyde | cytosol | 1.1.1.1 | HFBJIN_01535 | -
4-hydroxy-5-phenyltetrahydro-1,3-oxazin-2-one:NAD+ oxidoreductase | NAD + 4-Hydroxy-5-phenyltetrahydro-1,3-oxazin-2-one <=> H+ + NADH + 5-Phenyl-1,3-oxazinane-2,4-dione | cytosol | 1.1.1.1 | HFBJIN_01535 | -
trans-3-Chloro-2-propene-1-ol:NAD+ oxidoreductase | NAD + trans-3-Chloro-2-propene-1-ol <=> H+ + NADH + 3-Chloroallyl aldehyde | cytosol | 1.1.1.1 | HFBJIN_01535 | -
cis-3-Chloro-2-propene-1-ol:NAD+ oxidoreductase | NAD + cis-3-Chloro-2-propene-1-ol <=> H+ + NADH + cis-3-Chloroallyl aldehyde | cytosol | 1.1.1.1 | HFBJIN_01535 | -

Subsystem: acetaldehyde biosynthesis I